One subsystem of AGORA2 Helicobacter pylori HP260AFi, a genome-scale metabolic model of Helicobacter pylori HP260AFi, version 2.01: 12 reactions and 13 genes.
Reactions are grouped by the subsystem they have in other AGORA2 strains.

- D-Erythrose 4-phosphate + H2O + NAD+ ⇌ 4-Phospho-D-erythronate + 2 H+ + NADH in the cytoplasm. Erythrose 4-phosphate dehydrogenase (EC 1.2.1.72), encoded by 1159076.3.1595.peg or 1159076.3.542.peg. MetaNetX MNXR1822.
- 4-Phospho-D-erythronate + NAD+ ⇌ H+ + NADH + 2-Oxo-3-hydroxy-4-phosphobutanoate in the cytoplasm. Erythronate 4-phosphate (4per) dehydrogenase (EC 1.1.1.290), encoded by 1159076.3.341_4.peg or 1159076.3.858_4.peg. MetaNetX MNXR4160.
- L-glutamate + 2-Oxo-3-hydroxy-4-phosphobutanoate ⇌ 2-Oxoglutarate + O-Phospho-4-hydroxy-L-threonine in the cytoplasm. O-Phospho-4-hydroxy-L-threonine:2-oxoglutarate aminotransferase (EC 2.6.1.52), encoded by 1159076.3.424.peg. MetaNetX MNXR32039.
- H2O + O-Phospho-4-hydroxy-L-threonine → 4-Hydroxy-L-threonine + phosphate in the cytoplasm. 4-Hydroxy-L-threonine synthase (EC 4.2.3.1), encoded by HMPREF1448_RS03890 or WP_001952744.1. MetaNetX MNXR239.
- NAD+ + O-Phospho-4-hydroxy-L-threonine ⇌ 2-Amino-3-oxo-4-phosphonooxybutyrate + H+ + NADH in the cytoplasm. NAD-dependent threonine 4-phosphate dehydrogenase (EC 1.1.1.262), encoded by 1159076.3.152_6.peg. MetaNetX MNXR85368.
- 2-Amino-3-oxo-4-phosphonooxybutyrate + H+ → 3-Amino-2-oxopropyl phosphate + CO2 in the cytoplasm. 4-hydroxythreonine-4-phosphate dehydrogenase (EC 1.1.1.262), encoded by HMPREF1448_RS02480 or WP_001951916.1. MetaNetX MNXR85587.
- 3-Amino-2-oxopropyl phosphate + 1-deoxy-D-xylulose 5-phosphate → 2 H2O + H+ + Pyridoxine 5-phosphate + phosphate in the cytoplasm. pyridoxine 5-phosphate synthase (EC 2.6.99.2), encoded by 1159076.3.153.peg. MetaNetX MNXR8716.
- NAD+ + O-Phospho-4-hydroxy-L-threonine ⇌ 3-Amino-2-oxopropyl phosphate + CO2 + NADH in the cytoplasm. 4-(phosphonooxy)threonine:NAD oxidoreductase, encoded by HMPREF1448_RS02480 or WP_001951916.1.
- Glyceraldehyde 3-phosphate + L-glutamine + D-ribulose 5-phosphate(2-) → L-glutamate + 3 H2O + H+ + phosphate + Pyridoxal 5-phosphate in the cytoplasm. Pyridoxine biosynthesis glutamine amidotransferase (EC 2.4.2.-), no gene assigned. MetaNetX MNXR79873.
- ATP + Pyridoxamine → ADP + H+ + Pyridoxamine 5-phosphate in the cytoplasm. Pyridoxamine Kinase (EC 2.7.1.35), encoded by WP_025448807.1 or HMPREF1448_RS07775. Rhea 25107; KEGG R02493; MetaNetX MNXR103357.
- ATP + Pyridoxal → ADP + H+ + Pyridoxal 5-phosphate in the cytoplasm. Pyridoxal Kinase (EC 2.7.1.35), encoded by HMPREF1448_RS07775 or WP_025448807.1. Rhea 10227; KEGG R00174; MetaNetX MNXR103361.
- ATP + Pyridoxine → ADP + H+ + Pyridoxine 5-phosphate in the cytoplasm. Pyridoxine Kinase (EC 2.7.1.35), encoded by WP_025448807.1 or HMPREF1448_RS07775. Rhea 25111; KEGG R01909; MetaNetX MNXR103362.

Subsystem: Vitamin B6 metabolism